# Nicotinate and nicotinamide metabolism - Buchnera aphidicola LL01 (Acyrthosiphon pisum)
KEGG pathway bua00760
Organism: Buchnera aphidicola LL01 (Acyrthosiphon pisum) (Prokaryotes > Bacteria > Enterobacteria > Buchnera)
Projected from a reference pathway through KEGG orthologs, so not all of it need apply to this organism.
Class: Metabolism > Metabolism of cofactors and vitamins

Reactions
* Deamino-NAD+ => NAD+. ATP + Deamino-NAD+ + Ammonia <=> AMP + Diphosphate + NAD+ (R00189, EC 6.3.1.5). Catalysed by NAD+ synthase: nadE (CWO_00885).
* Nicotinate D-ribonucleotide <=> Nicotinate. Nicotinate D-ribonucleotide + Diphosphate + ADP + Orthophosphate <=> Nicotinate + 5-Phospho-alpha-D-ribose 1-diphosphate + ATP + H2O + H+ (R01724, EC 6.3.4.21). Catalysed by nicotinate phosphoribosyltransferase: CWO_01900.
* Nicotinate D-ribonucleoside <=> Nicotinate. Nicotinate D-ribonucleoside + Orthophosphate <=> Nicotinate + alpha-D-Ribose 1-phosphate + H+ (R02295, EC 2.4.2.1). Catalysed by purine-nucleoside phosphorylase: deoD (CWO_02845).
* NAD+ => NADP+. ATP + NAD+ <=> ADP + NADP+ (R00104, EC 2.7.1.23). Catalysed by NAD+ kinase: ppnK (CWO_00945).
* Nicotinamide-beta-riboside <=> Nicotinamide. Nicotinamide-beta-riboside + Orthophosphate <=> Nicotinamide + alpha-D-Ribose 1-phosphate (R02294, EC 2.4.2.1). Catalysed by purine-nucleoside phosphorylase: deoD.
